Cardiolipin Biosynthesis CL(15:0/a-17:0/i-21:0/i-21:0) (SMP0222797)

Organism: Homo sapiens
Category: Metabolite Pathway / Metabolic

Summary
Cardiolipin (CL) is an important component of the inner mitochondrial membrane where it constitutes about 20% of the total lipid composition. It is essential for the optimal function of numerous enzymes that are involved in mitochondrial energy metabolism (Wikipedia). Cardiolipin biosynthesis occurs mainly in the mitochondria, but there also exists an alternative synthesis route for CDP-diacylglycerol that takes place in the endoplasmic reticulum. This second route may supplement this pathway. All membrane-localized enzymes are coloured dark green in the image. First, dihydroxyacetone phosphate (or glycerone phosphate) from glycolysis is used by the cytosolic enzyme glycerol-3-phosphate dehydrogenase [NAD(+)] to synthesize sn-glycerol 3-phosphate. Second, the mitochondrial outer membrane enzyme glycerol-3-phosphate acyltransferase esterifies an acyl-group to the sn-1 position of sn-glycerol 3-phosphate to form 1-acyl-sn-glycerol 3-phosphate (lysophosphatidic acid or LPA). Third, the enzyme 1-acyl-sn-glycerol-3-phosphate acyltransferase converts LPA into phosphatidic acid (PA or 1,2-diacyl-sn-glycerol 3-phosphate) by esterifying an acyl-group to the sn-2 position of the glycerol backbone. PA is then transferred to the inner mitochondrial membrane to continue cardiolipin synthesis. Fourth, magnesium-dependent phosphatidate cytidylyltransferase catalyzes the conversion of PA into CDP-diacylglycerol. Fifth, CDP-diacylglycerol--glycerol-3-phosphate 3-phosphatidyltransferase synthesizes phosphatidylglycerophosphate (PGP). Sixth, phosphatidylglycerophosphatase and protein-tyrosine phosphatase dephosphorylates PGP to form phosphatidylglycerol (PG). Last, cardiolipin synthase catalyzes the synthesis of cardiolipin by transferring a phosphatidyl group from a second CDP-diacylglycerol to PG. It requires a divalent metal cation cofactor.

Reactions among these elements
1. Dihydroxyacetone phosphate + NADH => Glycerol 3-phosphate + NAD; catalysed by Glycerol-3-phosphate dehydrogenase [NAD(+)], cytoplasmic (GPD1)
2. CDP-DG(15:0/15:0) + Glycerol 3-phosphate => PGP(15:0/15:0) + Cytidine monophosphate; catalysed by CDP-diacylglycerol--glycerol-3-phosphate 3-phosphatidyltransferase, mitochondrial

Proteins
Glycerol-3-phosphate dehydrogenase [NAD(+)], cytoplasmic (GPD1, P21695); 1-Acyl-sn-glycerol-3-phosphate acyltransferase epsilon (AGPAT5, Q9NUQ2); Phosphatidate cytidylyltransferase 2 (CDS2, O95674); CDP-diacylglycerol--glycerol-3-phosphate 3-phosphatidyltransferase, mitochondrial (PGS1, Q32NB8); Phosphatidylglycerophosphatase and protein-tyrosine phosphatase 1 (PTPMT1, Q8WUK0); Cardiolipin synthase (CRLS1, Q9UJA2); Glycerol-3-phosphate acyltransferase

Genes in the diagram
GPAM

Metabolites
CDP-DG(15:0/15:0); Coenzyme A; Cytidine monophosphate; Cytidine triphosphate; Dihydroxyacetone phosphate; Glycerol 3-phosphate; Hydrogen Ion; LysoPA(15:0/0:0); NAD; NADH; Oleoyl-CoA; PA(15:0/15:0); PG(16:0/16:0); PGP(15:0/15:0); Phosphate; Pyrophosphate; Tetradecanoyl-CoA ; Water

References
PMID 16678169, PMID 21173190, PMID 22409430, PMID 18238778, PMID 16460752, PMID 24549054, PMID 7772607, PMID 14702039, PMID 17974005